Histidine metabolism in Cellvibrio japonicus (strain Ueda107)
Subsystem of Path2Models BMID000000140293, a genome-scale metabolic model of Cellvibrio japonicus (strain Ueda107). It holds 10 reactions and 19 genes.
The model assigns no subsystems; reactions are grouped by the KEGG pathway of their KEGG reaction, so a group may be only a fragment of its pathway. Arrows are two-way because the pipeline did not curate directions.

1. 1-(5-phospho-D-ribosyl)-ATP:diphosphate phospho-alpha-D-ribosyl-transferase (MNXR55088_i), EC 2.4.2.17
   ATP + 5-phosphoribosyl diphosphate ⇌ diphosphate(3-) + 1-(5-phospho-D-ribosyl)-ATP  (intracellular)
   Genes: CJA_2795 or CJA_3074 or MetaCyc_GHIT_3064_MONOMER or MetaCyc_GHIT_2786_MONOMER
   KEGG R01071

2. Phosphoribosyl-ATP pyrophosphohydrolase (MNXR4426_i), EC 3.6.1.31
   H(+) + diphosphate(3-) + 1-(5-phosphoribosyl)-5'-AMP ⇌ 1-(5-phospho-D-ribosyl)-ATP + H2O  (intracellular)
   Genes: CJA_0744 or MetaCyc_GHIT_744_MONOMER
   KEGG R04035

3. 5-Amino-2-oxopentanoate:2-oxoglutarate aminotransferase (MNXR31722_i), EC 2.6.1.9
   3-(imidazol-4-yl)-2-oxopropyl phosphate(2-) + L-glutamate ⇌ L-histidinol phosphate(1-) + 2-oxoglutarate  (intracellular)
   Genes: CJA_2901 or MetaCyc_GHIT_2892_MONOMER
   KEGG R03243

4. L-Histidinol-phosphate phosphohydrolase (MNXR2969_i), EC 3.1.3.15
   L-histidinol(1+) + phosphate ⇌ L-histidinol phosphate(1-) + H2O  (intracellular)
   Genes: MetaCyc_GHIT_156_MONOMER
   KEGG R03013

5. D-erythro-1-(Imidazol-4-yl)glycerol 3-phosphate hydro-lyase (MNXR3090_i), EC 4.2.1.19
   3-(imidazol-4-yl)-2-oxopropyl phosphate(2-) + H2O ⇌ D-erythro-1-(imidazol-4-yl)glycerol 3-phosphate(2-)  (intracellular)
   Genes: CJA_0156 or MetaCyc_GHIT_156_MONOMER
   KEGG R03457

6. R04558 (MNXR31741_i), EC 2.4.2.-, 4.1.3.-
   H(+) + D-erythro-1-(imidazol-4-yl)glycerol 3-phosphate(2-) + 5-amino-1-(5-phospho-D-ribosyl)imidazole-4-carboxamide(2-) + L-glutamate ⇌ 5-[(5-phospho-1-deoxy-D-ribulos-1-ylimino)methylamino]-1-(5-phospho-D-ribosyl)imidazole-4-carboxamide + L-glutamine zwitterion  (intracellular)
   Genes: CJA_0159 or CJA_0157 or MetaCyc_GHIT_159_MONOMER
   KEGG R04558

7. N-(5'-Phospho-D-ribosylformimino)-5-amino-1- (5''-phospho-D-ribosyl)-4-imidazolecarboxamide ketol-isomerase (MNXR4439_i), EC 5.3.1.16
   1-(5-phospho-D-ribosyl)-5-[(5-phospho-D-ribosylamino)methylideneamino]imidazole-4-carboxamide(4-) ⇌ 5-[(5-phospho-1-deoxy-D-ribulos-1-ylimino)methylamino]-1-(5-phospho-D-ribosyl)imidazole-4-carboxamide  (intracellular)
   Genes: CJA_0158 or MetaCyc_GHIT_158_MONOMER
   KEGG R04640

8. 1-(5-phospho-D-ribosyl)-AMP 1,6-hydrolase (MNXR4424_i), EC 3.5.4.19
   1-(5-phospho-D-ribosyl)-5-[(5-phospho-D-ribosylamino)methylideneamino]imidazole-4-carboxamide(4-) ⇌ 1-(5-phosphoribosyl)-5'-AMP + H2O  (intracellular)
   Genes: CJA_0745 or MetaCyc_GHIT_745_MONOMER
   KEGG R04037

9. L-histidinal:NAD+ oxidoreductase (MNXR59227_i), EC 1.1.1.23
   H2O + L-histidinal + NAD(+) ⇌ 2 H(+) + NADH(2-) + L-histidine zwitterion  (intracellular)
   Genes: CJA_2794 or MetaCyc_GHIT_2785_MONOMER
   KEGG R01163

10. L-Histidinol:NAD+ oxidoreductase (MNXR58251_i), EC 1.1.1.23
   H(+) + NADH(2-) + L-histidinal ⇌ L-histidinol(1+) + NAD(+)  (intracellular)
   Genes: CJA_2794 or MetaCyc_GHIT_2785_MONOMER
   KEGG R03012